One subsystem of AGORA2 Staphylococcus aureus M0340, a genome-scale metabolic model of Staphylococcus aureus M0340, version 2.01: 7 reactions and 8 genes.

- 1-Pyrroline-5-carboxylate + 2 Water + Nicotinamide adenine dinucleotide -> L-glutamate + proton + Nicotinamide adenine dinucleotide - reduced in the cytosol. 1-pyrroline-5-carboxylate dehydrogenase (EC 1.5.1.12), encoded by SYQ_RS06075. MetaNetX MNXR69619.
- ATP + L-glutamate + Ammonium -> ADP + L-glutamine + proton + hydrogenphosphate in the cytosol. Glutamine Synthetase (EC 6.3.1.2), encoded by 1157024.3.1975_18.peg. Rhea 16172; KEGG R00253; MetaNetX MNXR100024.
- 2 L-glutamate + Nicotinamide adenine dinucleotide phosphate <-> 2-Oxoglutarate + L-glutamine + proton + Nicotinamide adenine dinucleotide phosphate - reduced in the cytosol. L-Glutamate:NADP+ oxidoreductase (transaminating) (EC 1.4.1.13), encoded by SYQ_RS09250 and SYQ_RS09245. MetaNetX MNXR31609.
- 2-Oxoglutarate + D-alanine <-> D-Glutamate + Pyruvate in the cytosol. D-alanine transaminase (EC 2.6.1.21), encoded by SYQ_RS16410. MetaNetX MNXR629.
- D-Glutamate <-> L-glutamate in the cytosol. glutamate racemase (EC 5.1.1.3), encoded by 1157024.3.1810.peg. MetaNetX MNXR31606.
- 2-Oxoglutarate + L-glutamine + proton + Nicotinamide adenine dinucleotide - reduced -> 2 L-glutamate + Nicotinamide adenine dinucleotide in the cytosol. glutamate synthase (NADH2) (EC 1.4.1.13), encoded by 1157024.3.1133_1.peg or 1157024.3.1134_2.peg. MetaNetX MNXR31608.
- L-Glutamate 5-semialdehyde + Water + Nicotinamide adenine dinucleotide -> L-glutamate + 2 proton + Nicotinamide adenine dinucleotide - reduced in the cytosol. 1-pyrroline-5-carboxylate dehydrogenase (EC 1.5.1.12), encoded by SYQ_RS06075. MetaNetX MNXR32297.

Genes: SYQ_RS16410, 1157024.3.1975_18.peg, SYQ_RS09250, SYQ_RS09245, 1157024.3.1810.peg, 1157024.3.1133_1.peg, 1157024.3.1134_2.peg, SYQ_RS06075

Subsystem: Glutamate metabolism